EMBL GEMs Roseburia faecis 2789STDY5608863: Glycine, serine, alanine, and threonine metabolism
Organism: Roseburia faecis 2789STDY5608863
3 reactions and 3 genes.
The model file names no subsystems; reactions are grouped by the subsystem or pathway that their identifiers have in BiGG, VMH, KEGG or MetaCyc, so a group may be only a fragment of its pathway.

reaction | equation | compartment | EC | gene rule | PMID
HSDx | L-Homoserine + NAD+ ⇌ L-Aspartate 4-semialdehyde + H+ + NADH | cytosol | 1.1.1.3 | WP_022045425.1 | -
THRA2i: L-allo-Threonine Aldolase | L-Allo-threonine → Acetaldehyde + Glycine | cytosol | 4.1.2.5 | glyA | -
THRAi: Threonine aldolase | L-Threonine → Acetaldehyde + Glycine | cytosol | 4.1.2.5 | glyA or WP_055262643.1 | -